One subsystem of filtered-Reactions.tbl (DriesClose/Validation-PaRMMoSaHN), a genome-scale metabolic model of an organism or community that the file does not name: 10 reactions and 4 genes.

reaction | equation | compartment | EC | gene rule | PMID
ATP:beta-D-glucose 6-phosphotransferase | beta-D-Glucose + ATP → H+ + ADP + beta-D-Glucose 6-phosphate | cytosol | 2.7.1.1, 2.7.1.2 | MAHDIM_11645 | -
1,4-alpha-D-Glucan:orthophosphate alpha-D-glucosyltransferase | Phosphate + Starch → Glucose-1-phosphate + Amylose | cytosol | 2.4.1.1 | MAHDIM_04265 | -
glycogen phosphorylase | Phosphate + branching glycogen ⇌ Glucose-1-phosphate + glycogen(n-1)branch | cytosol | 2.4.1.1 | MAHDIM_04265 | -
Amylomaltase (maltotriose) | Maltose + Amylotriose ⇌ D-Glucose + Maltotetraose | cytosol | 2.4.1.25, 2.4.1.3 | MAHDIM_08105 or MAHDIM_09455 | -
ATP:D-glucose 6-phosphotransferase | D-Glucose + ATP → H+ + ADP + D-glucose-6-phosphate | cytosol | 2.7.1.1, 2.7.1.2 | MAHDIM_11645 | -
Amylomaltase (maltotetraose) | Maltose + Maltotetraose ⇌ D-Glucose + Maltopentaose | cytosol | 2.4.1.25, 2.4.1.3 | MAHDIM_08105 or MAHDIM_09455 | -
Amylomaltase (maltopentaose) | Maltose + Maltopentaose ⇌ D-Glucose + Maltohexaose | cytosol | 2.4.1.25, 2.4.1.3 | MAHDIM_08105 or MAHDIM_09455 | -
Amylomaltase (maltohexaose) | Maltose + Maltohexaose ⇌ D-Glucose + Maltoheptaose | cytosol | 2.4.1.25, 2.4.1.3 | MAHDIM_08105 or MAHDIM_09455 | -
ATP:alpha-D-glucose 6-phosphotransferase | ATP + ALPHA-D-GLUCOSE → H+ + ADP + 6-O-phosphonato-alpha-D-glucopyranose | cytosol | 2.7.1.1, 2.7.1.2 | MAHDIM_11645 | -
R06185 | Phosphate + Dextrin → Glucose-1-phosphate + Amylose | cytosol | 2.4.1.1 | MAHDIM_04265 | -

Subsystem: glycogen degradation II